rot-2'-enonate biosynthesis in an organism or community that the file does not name
Subsystem of metacyc_16_0_correct_with_REVERSE (sthiele/pyasp), a genome-scale metabolic model of an organism or community that the file does not name. It holds 6 reactions.
The model file names no subsystems; reactions are grouped by the subsystem or pathway that their identifiers have in BiGG, VMH, KEGG or MetaCyc, so a group may be only a fragment of its pathway.

- calycosin: C16H12O5 + S-adenosyl-L-methionine: C15H23N6O5S => 2+,7-dihydroxy-4+,5+-dimethoxyisoflavone: C17H14O6 + S-adenosyl-L-homocysteine: C14H20N6O5S in the CCO-CYTOSOL. RXN-9054, no gene assigned.
- 2+,7-dihydroxy-4+,5+-dimethoxyisoflavone: C17H14O6 + S-adenosyl-L-methionine: C15H23N6O5S => H+: H + 7-hydroxy-2+,4+,5+-trimethoxyisoflavone: C18H16O6 + S-adenosyl-L-homocysteine: C14H20N6O5S in the CCO-CYTOSOL. RXN-9056, no gene assigned.
- 7-hydroxy-2+,4+,5+-trimethoxyisoflavone: C18H16O6 => 9-demethylmunduserone: C18H16O6 in the CCO-CYTOSOL. rxn07550, no gene assigned.
- 9-demethylmunduserone: C18H16O6 => rot-2+-enonate: C23H23O6 in the CCO-CYTOSOL. RXN-9058, no gene assigned.
- calycosin: C16H12O5 + S-adenosyl-L-methionine: C15H23N6O5S => H+: H + S-adenosyl-L-homocysteine: C14H20N6O5S + 7-hydroxy-4+5+-dimethoxyisoflavone: C17H14O5 in the CCO-CYTOSOL. RXN-9052, no gene assigned.
- 7-hydroxy-4+5+-dimethoxyisoflavone: C17H14O5 => 2+,7-dihydroxy-4+,5+-dimethoxyisoflavone: C17H14O6 in the CCO-CYTOSOL. RXN-9053, no gene assigned.